AGORA2 Escherichia coli Nissle 1917: Glycerophospholipid metabolism (part 2 of 2)
Organism: Escherichia coli Nissle 1917
204 reactions and 81 genes.

reaction | equation | compartment | EC | gene rule | PMID
ACOAAGPATI14: isotetradecanoyl-1-acylglycerol-3-phosphate O-acyltransferase | 1-isotetradecanoyl-sn-glycerol 3-phosphate (12-methyl-tridecanoyl, iso-C14) + fa1coa,Iso-C14:0 CoA Isotetradecanoyl-CoA → CoA + H+ + 1,2-diisotetradecanoyl-sn-glycerol 3-phosphate (12-methyl-tridecanoyl, iso-C14) | cytosol | 2.3.1.51 | WP_000965712.1 or WP_001443202.1 or ECOLIN_RS17400 | -
DASYNI14: isotetradecanoyl-phosphatidate cytidylyltransferase | CTP + H+ + 1,2-diisotetradecanoyl-sn-glycerol 3-phosphate (12-methyl-tridecanoyl, iso-C14) → CDP-1,2-diisotetradecanoylglycerol (12-methyl-tridecanoyl, iso-C14) + Diphosphate | cytosol | 2.7.7.41 | ECOLIN_RS08160 or ECOLIN_RS00955 or WP_000922440.1 | -
PGSAI14: isotetradecanoyl-CDPdiacylglycerolsn-glycerol-3-phosphate 3-phosphatidyltransferase | CDP-1,2-diisotetradecanoylglycerol (12-methyl-tridecanoyl, iso-C14) + Glycerol 3-phosphate → CMP + H+ + Phosphatidylglycerophosphate (12-methyltridecanoyl, iso-C14) | cytosol | 2.7.8.5 | ECOLIN_RS10890 or WP_001160187.1 or ECOLIN_RS08155 | -
PGPPI14: isotetradecanoyl-Phosphatidylglycerophosphate phosphohydrolase | H2O + Phosphatidylglycerophosphate (12-methyltridecanoyl, iso-C14) → Phosphatidylglycerol (12-methyltridecanoyl, iso-C14) + phosphate | cytosol | 3.1.3.27 | (ECOLIN_RS02525 or WP_000154049.1) or (ECOLIN_RS07715 or WP_001256548.1) | -
PSSAI14: isotetradecanoyl-CDPdiacylglycerol-serine O-phosphatidyltransferase | CDP-1,2-diisotetradecanoylglycerol (12-methyl-tridecanoyl, iso-C14) + L-serine → CMP + H+ + Phosphatidylserine (12-methyl-tridecanoyl, iso-C14) | cytosol | 2.7.8.8 | ECOLIN_RS14630 | -
PSDI14: isotetradecanoyl-phosphatidylserine decarboxylase | H+ + Phosphatidylserine (12-methyl-tridecanoyl, iso-C14) → CO2 + Phosphatidylethanolamine (12-methyl-tridecanoyl, iso-C14) | cytosol | 4.1.1.65 | ECOLIN_RS24170 | -
G3PATI15: isopentadecanoyl-glycerol-3-phosphate O-acyltransferase | Glycerol 3-phosphate + H+ + fa3coa,Iso-C15:0 CoA Isopentadecanoyl-CoA → 1-isopentadecanoyl-sn-glycerol 3-phosphate (13-methyl-tetradecanoyl, iso-C15) + CoA | cytosol | 2.3.1.15 | (ECOLIN_RS23325 or WP_001272796.1) or (ECOLIN_RS17665 and ECOLIN_RS06300) | -
ACOAAGPATI15: isopentadecanoyl-1-acylglycerol-3-phosphate O-acyltransferase | 1-isopentadecanoyl-sn-glycerol 3-phosphate (13-methyl-tetradecanoyl, iso-C15) + fa3coa,Iso-C15:0 CoA Isopentadecanoyl-CoA → CoA + H+ + 1,2-diisopentadecanoyl-sn-glycerol 3-phosphate (13-methyl-tetradecanoyl, iso-C15) | cytosol | 2.3.1.51 | WP_000965712.1 or WP_001443202.1 or ECOLIN_RS17400 | -
DASYNI15: isopentadecanoyl-phosphatidate cytidylyltransferase | CTP + H+ + 1,2-diisopentadecanoyl-sn-glycerol 3-phosphate (13-methyl-tetradecanoyl, iso-C15) → CDP-1,2-diisopentadecanoylglycerol (13-methyl-tetradecanoyl, iso-C15) + Diphosphate | cytosol | 2.7.7.41 | ECOLIN_RS08160 or ECOLIN_RS00955 or WP_000922440.1 | -
PGSAI15: isopentadecanoyl-CDPdiacylglycerolsn-glycerol-3-phosphate 3-phosphatidyltransferase | CDP-1,2-diisopentadecanoylglycerol (13-methyl-tetradecanoyl, iso-C15) + Glycerol 3-phosphate → CMP + H+ + Phosphatidylglycerophosphate (13-methyltetradecanoyl, iso-C15) | cytosol | 2.7.8.5 | ECOLIN_RS08155 or WP_001160187.1 or ECOLIN_RS10890 | -
PGPPI15: isopentadecanoyl-Phosphatidylglycerophosphate phosphohydrolase | H2O + Phosphatidylglycerophosphate (13-methyltetradecanoyl, iso-C15) → Phosphatidylglycerol (13-methyltetradecanoyl, iso-C15) + phosphate | cytosol | 3.1.3.27 | (ECOLIN_RS02525 or WP_000154049.1) or (WP_001256548.1 or ECOLIN_RS07715) | -
PSSAI15: isopentadecanoyl-CDPdiacylglycerol-serine O-phosphatidyltransferase | CDP-1,2-diisopentadecanoylglycerol (13-methyl-tetradecanoyl, iso-C15) + L-serine → CMP + H+ + Phosphatidylserine (13-methyl-tetradecanoyl, iso-C15) | cytosol | 2.7.8.8 | ECOLIN_RS14630 | -
PSDI15: isopentadecanoyl-phosphatidylserine decarboxylase | H+ + Phosphatidylserine (13-methyl-tetradecanoyl, iso-C15) → CO2 + Phosphatidylethanolamine (13-methyl-tetradecanoyl, iso-C15) | cytosol | 4.1.1.65 | ECOLIN_RS24170 | -
G3PATI16: isohexadecanoyl-glycerol-3-phosphate O-acyltransferase | Glycerol 3-phosphate + H+ + fa6coa,Iso-C16:0 CoA Isohexadecanoyl-CoA → 1-isohexadecanoyl-sn-glycerol 3-phosphate (14-methyl-pentadecanoyl, iso-C16) + CoA | cytosol | 2.3.1.15 | (ECOLIN_RS23325 or WP_001272796.1) or (ECOLIN_RS06300 and ECOLIN_RS17665) | -
ACOAAGPATI16: isohexadecanoyl-1-acylglycerol-3-phosphate O-acyltransferase | 1-isohexadecanoyl-sn-glycerol 3-phosphate (14-methyl-pentadecanoyl, iso-C16) + fa6coa,Iso-C16:0 CoA Isohexadecanoyl-CoA → CoA + H+ + 1,2-diisohexadecanoyl-sn-glycerol 3-phosphate (14-methyl-pentadecanoyl, iso-C16) | cytosol | 2.3.1.51 | WP_001443202.1 or WP_000965712.1 or ECOLIN_RS17400 | -
DASYNI16: isohexadecanoyl-phosphatidate cytidylyltransferase | CTP + H+ + 1,2-diisohexadecanoyl-sn-glycerol 3-phosphate (14-methyl-pentadecanoyl, iso-C16) → CDP-1,2-diisohexadecanoylglycerol (14-methyl-pentadecanoyl, iso-C16) + Diphosphate | cytosol | 2.7.7.41 | ECOLIN_RS00955 or WP_000922440.1 or ECOLIN_RS08160 | -
PGSAI16: isohexadecanoyl-CDPdiacylglycerolsn-glycerol-3-phosphate 3-phosphatidyltransferase | CDP-1,2-diisohexadecanoylglycerol (14-methyl-pentadecanoyl, iso-C16) + Glycerol 3-phosphate → CMP + H+ + Phosphatidylglycerophosphate (14-methylpentadecanoyl, iso-C16) | cytosol | 2.7.8.5 | ECOLIN_RS10890 or ECOLIN_RS08155 or WP_001160187.1 | -
PGPPI16: isohexadecanoyl-Phosphatidylglycerophosphate phosphohydrolase | H2O + Phosphatidylglycerophosphate (14-methylpentadecanoyl, iso-C16) → Phosphatidylglycerol (14-methylpentadecanoyl, iso-C16) + phosphate | cytosol | 3.1.3.27 | (ECOLIN_RS02525 or WP_000154049.1) or (ECOLIN_RS07715 or WP_001256548.1) | -
PSSAI16: isohexadecanoyl-CDPdiacylglycerol-serine O-phosphatidyltransferase | CDP-1,2-diisohexadecanoylglycerol (14-methyl-pentadecanoyl, iso-C16) + L-serine → CMP + H+ + Phosphatidylserine (14-methyl-pentadecanoyl, iso-C16) | cytosol | 2.7.8.8 | ECOLIN_RS14630 | -
PSDI16: isohexadecanoyl-phosphatidylserine decarboxylase | H+ + Phosphatidylserine (14-methyl-pentadecanoyl, iso-C16) → CO2 + Phosphatidylethanolamine (14-methyl-pentadecanoyl, iso-C16) | cytosol | 4.1.1.65 | ECOLIN_RS24170 | -
G3PATI17: isoheptadecanoyl-glycerol-3-phosphate O-acyltransferase | Glycerol 3-phosphate + fa11coa, Iso-C17:0 CoA Isoheptadecanoyl-CoA → 1-isoheptadecanoyl-sn-glycerol 3-phosphate (15-methyl-hexadecanoyl, iso-C17) + CoA | cytosol | 2.3.1.15 | (WP_001272796.1 or ECOLIN_RS23325) or (ECOLIN_RS06300 and ECOLIN_RS17665) | -
ACOAAGPATI17: isoheptadecanoyl-1-acylglycerol-3-phosphate O-acyltransferase | 1-isoheptadecanoyl-sn-glycerol 3-phosphate (15-methyl-hexadecanoyl, iso-C17) + fa11coa, Iso-C17:0 CoA Isoheptadecanoyl-CoA → CoA + 1,2-diisoheptadecanoyl-sn-glycerol 3-phosphate (15-methyl-hexadecanoyl, iso-C17) | cytosol | 2.3.1.51 | WP_000965712.1 or WP_001443202.1 or ECOLIN_RS17400 | -
DASYNI17: isoheptadecanoyl-phosphatidate cytidylyltransferase | CTP + H+ + 1,2-diisoheptadecanoyl-sn-glycerol 3-phosphate (15-methyl-hexadecanoyl, iso-C17) → CDP-1,2-diisoheptadecanoylglycerol (15-methyl-hexadecanoyl, iso-C17) + Diphosphate | cytosol | 2.7.7.41 | ECOLIN_RS08160 or ECOLIN_RS00955 or WP_000922440.1 | -
PGSAI17: isoheptadecanoyl-CDPdiacylglycerolsn-glycerol-3-phosphate 3-phosphatidyltransferase | CDP-1,2-diisoheptadecanoylglycerol (15-methyl-hexadecanoyl, iso-C17) + Glycerol 3-phosphate → CMP + H+ + Phosphatidylglycerophosphate (15-methyl-hexadecanoyl, iso-C17) | cytosol | 2.7.8.5 | ECOLIN_RS10890 or ECOLIN_RS08155 or WP_001160187.1 | -
PGPPI17: isoheptadecanoyl-Phosphatidylglycerophosphate phosphohydrolase | H2O + Phosphatidylglycerophosphate (15-methyl-hexadecanoyl, iso-C17) → Phosphatidylglycerol (15-methyl-hexadecanoyl, iso-C17) + phosphate | cytosol | 3.1.3.27 | (ECOLIN_RS02525 or WP_000154049.1) or (ECOLIN_RS07715 or WP_001256548.1) | -
PSSAI17: isoheptadecanoyl-CDPdiacylglycerol-serine O-phosphatidyltransferase | CDP-1,2-diisoheptadecanoylglycerol (15-methyl-hexadecanoyl, iso-C17) + L-serine → CMP + H+ + Phosphatidylserine (15-methyl-hexadecanoyl, iso-C17) | cytosol | 2.7.8.8 | ECOLIN_RS14630 | -
PSDI17: isoheptadecanoyl-phosphatidylserine decarboxylase | H+ + Phosphatidylserine (15-methyl-hexadecanoyl, iso-C17) → CO2 + Phosphatidylethanolamine (15-methyl-hexadecanoyl, iso-C17) | cytosol | 4.1.1.65 | ECOLIN_RS24170 | -
G3PD1: Glycerol-3-Phosphate Dehydrogenase (NAD) | Glycerol 3-phosphate + NAD+ ⇌ Dihydroxyacetone phosphate + H+ + NADH | cytosol | 1.1.1.94 | ECOLIN_RS20595 or ECOLIN_RS20595 | -
ALKP: Alkaline Phosphatase | Dihydroxyacetone phosphate + H2O → glycerone + phosphate | cytosol | 3.1.3.1 | (ECOLIN_RS02330 or WP_001304842.1) or WP_000114254.1 | -
GPOAT: Acyl-CoA:glycerone-phosphate O-acyltransferase | Acyl coenzyme A + Dihydroxyacetone phosphate ⇌ 1-acylglycerone 3-phosphate(2-) + CoA + H+ | cytosol | - | ECOLIN_RS23135 or WP_001122785.1_A or ECOLIN_RS25515 or ECOLIN_RS25420 or WP_001122785.1_C or WP_001122785.1_B | -
G3PD2: glycerol-3-phosphate dehydrogenase (NADP) | Glycerol 3-phosphate + NADP+ → Dihydroxyacetone phosphate + H+ + NADPH | cytosol | 1.1.1.94 | ECOLIN_RS20595 or ECOLIN_RS20595 | -
G3PD5: glycerol-3-phosphate dehydrogenase (ubiquinone-8) | Glycerol 3-phosphate + Ubiquinone-8 → Dihydroxyacetone phosphate + Ubiquinol-8 | cytosol | 1.1.99.5 | WP_000448156.1 | -
G3PD6: glycerol-3-phosphate dehydrogenase (menaquinone-8) | Glycerol 3-phosphate + Menaquinone 8 → Dihydroxyacetone phosphate + Menaquinol 8 | cytosol | 1.1.99.5 | ECOLIN_RS19555 or (ECOLIN_RS13065 and (ECOLIN_RS13070 or WP_001209933.1)) | -
G3PD7: glycerol-3-phosphate dehydrogenase (demethylmenaquinone-8) | 2-Demethylmenaquinone 8 + Glycerol 3-phosphate → 2-Demethylmenaquinol 8 + Dihydroxyacetone phosphate | cytosol | 1.1.99.5 | ECOLIN_RS19555 or ((ECOLIN_RS13070 or WP_001209933.1) and ECOLIN_RS13065) | -
G3PD8i: glycerol 3 phosphate dehydrogenase FAD irreversible | FAD + Glycerol 3-phosphate → Dihydroxyacetone phosphate + FADH2 | cytosol | - | (WP_001209933.1 or ECOLIN_RS13070) or ECOLIN_RS19555 or ECOLIN_RS13065 or WP_000448156.1 | -
PSSA140: Phosphatidylserine syntase (n-C14:0) | CDP-1,2-ditetradecanoylglycerol + L-serine → CMP + H+ + phosphatidylserine (ditetradecanoyl, n-C14:0) | cytosol | 2.7.8.8 | ECOLIN_RS14630 | -
PSD140: Phosphatidylserine decarboxylase (n-C14:0) | H+ + phosphatidylserine (ditetradecanoyl, n-C14:0) → CO2 + phosphatidylethanolamine (ditetradecanoyl, n-C14:0) | cytosol | 4.1.1.65 | ECOLIN_RS24170 | -
ALAAH: N-Acyl-L-amino-acid amidohydrolase | N-Acyl-L-amino acid + H2O ⇌ R total + H+ + L-2-Amino acid | cytosol | - | WP_001277797.1 | -
CHCOAL: 6-carboxyhexanoate-CoA ligase | ATP + CoA + Pimelate → AMP + Pimeloyl-CoA + Diphosphate | cytosol | 6.2.1.14 | - | -
DAGK120: diacylglycerol kinase (n-C12:0) | 1,2-Diacyl-sn-glycerol (didodecanoyl, n-C12:0) + ATP → ADP + H+ + 1,2-didodecanoyl-sn-glycerol 3-phosphate | cytosol | 2.7.1.107 | WP_000002907.1 or ECOLIN_RS23330 | -
DAGK140: diacylglycerol kinase (n-C14:0) | 1,2-Diacyl-sn-glycerol (ditetradecanoyl, n-C14:0) + ATP → ADP + H+ + 1,2-ditetradecanoyl-sn-glycerol 3-phosphate | cytosol | 2.7.1.107 | WP_000002907.1 or ECOLIN_RS23330 | -
DAGK141: diacylglycerol kinase (n-C14:1) | 1,2-Diacyl-sn-glycerol (ditetradec-7-enoyl, n-C14:1) + ATP → ADP + H+ + 1,2-ditetradec-7-enoyl-sn-glycerol 3-phosphate | cytosol | 2.7.1.107 | ECOLIN_RS23330 or WP_000002907.1 | -
DAGK160: diacylglycerol kinase (n-C16:0) | 1,2-Diacyl-sn-glycerol (dihexadecanoyl, n-C16:0) + ATP → ADP + H+ + 1,2-dihexadecanoyl-sn-glycerol 3-phosphate | cytosol | 2.7.1.107 | ECOLIN_RS23330 or WP_000002907.1 | -
DAGK161: diacylglycerol kinase (n-C16:1) | 1,2-Diacyl-sn-glycerol (dihexadec-9-enoyl, n-C16:1) + ATP → ADP + H+ + 1,2-dihexadec-9-enoyl-sn-glycerol 3-phosphate | cytosol | 2.7.1.107 | ECOLIN_RS23330 or WP_000002907.1 | -
DAGK180: diacylglycerol kinase (n-C18:0) | 1,2-Diacyl-sn-glycerol (dioctadecanoyl, n-C18:0) + ATP → ADP + H+ + 1,2-dioctadecanoyl-sn-glycerol 3-phosphate | cytosol | 2.7.1.107 | ECOLIN_RS23330 or WP_000002907.1 | -
DAGK181: diacylglycerol kinase (n-C18:1) | 1,2-Diacyl-sn-glycerol (dioctadec-11-enoyl, n-C18:1) + ATP → ADP + H+ + 1,2-dioctadec-11-enoyl-sn-glycerol 3-phosphate | cytosol | 2.7.1.107 | WP_000002907.1 or ECOLIN_RS23330 | -
EPCTX: Ethanolamine-Phosphate Cytidylyltransferase | (2-Aminoethyl)phosphonate + CTP + H+ → CMP-2-aminoethylphosphonate + Diphosphate | cytosol | 2.7.7.14 | ECOLIN_RS03480 | -
GPDDA1: Glycerophosphodiester Phosphodiesterase (Glycerophosphocholine) | sn-Glycero-3-phosphocholine + H2O → Choline + Glycerol 3-phosphate + H+ | cytosol | 3.1.4.2, 3.1.4.46 | (WP_000779093.1 or WP_000073572.1 or ECOLIN_RS19725) or ECOLIN_RS13055 | -
CHOLDH: Choline dehydrogenase (NADP) | Choline + NADP+ ⇌ betaine aldehyde + H+ + NADPH | cytosol | - | ECOLIN_RS02125 or ECOLIN_RS20505 or ECOLIN_RS03655 or WP_000737369.1 or ECOLIN_RS08520 or ECOLIN_RS22355 or ECOLIN_RS07500 or ECOLIN_RS24715 or WP_000234746.1 | -
HMR_0634: Phosphatidylcholine:Sterol O-Acyltransferase | cholesterol + Phosphatidylcholine → lysophosphatidylcholine + cholesterol ester | cytosol | 2.3.1.43 | WP_000524962.1 or ECOLIN_RS04135 or WP_000638120.1 | -
LPCHOL23AM: Lysolecithin 2,3-acylmutase | 2-Acyl-Sn-Glycero-3-Phosphocholine ⇌ lysophosphatidylcholine | cytosol | - | ECOLIN_RS18295 or WP_000071137.1 | -
IAHDGK: anteisoheptadecanoyl-Diacylglycerol kinase | 1,2-Dianteisoheptadecanoyl-sn-glycerol + ATP → ADP + H+ + 1,2-dianteisoheptadecanoyl-sn-glycerol 3-phosphate (14-methyl-hexadecanoyl, anteiso-C17) | cytosol | 2.7.1.107 | WP_000002907.1 or ECOLIN_RS23330 | -
IAPDGK: anteisopentadecanoyl-Diacylglycerol kinase | 1,2-Dianteisopentadecanoyl-sn-glycerol + ATP → ADP + H+ + 1,2-dianteisopentadecanoyl-sn-glycerol 3-phosphate (12-methyl-tetradecanoyl, anteiso-C15) | cytosol | 2.7.1.107 | WP_000002907.1 or ECOLIN_RS23330 | -
IHDGK: isoheptadecanoyl-Diacylglycerol kinase | 1,2-Diisoheptadecanoyl-sn-glycerol + ATP → ADP + H+ + 1,2-diisoheptadecanoyl-sn-glycerol 3-phosphate (15-methyl-hexadecanoyl, iso-C17) | cytosol | 2.7.1.107 | WP_000002907.1 or ECOLIN_RS23330 | -
IHXDGK: isohexadecanoyl-Diacylglycerol kinase | 1,2-Diisohexadecanoyl-sn-glycerol + ATP → ADP + H+ + 1,2-diisohexadecanoyl-sn-glycerol 3-phosphate (14-methyl-pentadecanoyl, iso-C16) | cytosol | 2.7.1.107 | WP_000002907.1 or ECOLIN_RS23330 | -
IPDGK: isopentadecanoyl-Diacylglycerol kinase | 1,2-Diisopentadecanoyl-sn-glycerol + ATP → ADP + H+ + 1,2-diisopentadecanoyl-sn-glycerol 3-phosphate (13-methyl-tetradecanoyl, iso-C15) | cytosol | 2.7.1.107 | ECOLIN_RS23330 or WP_000002907.1 | -
ITDGK: isotetradecanoyl-Diacylglycerol kinase | 1,2-Diisotetradecanoyl-sn-glycerol + ATP → ADP + H+ + 1,2-diisotetradecanoyl-sn-glycerol 3-phosphate (12-methyl-tridecanoyl, iso-C14) | cytosol | 2.7.1.107 | ECOLIN_RS23330 or WP_000002907.1 | -
LPLIPAL1E120: Lysophospholipase L1 (2-acylglycerophosphoethanolamine, n-C12:0) | 1-Acyl-sn-glycero-3-phosphoethanolamine (n-C12:0) + H2O → laurate + sn-Glycero-3-phosphoethanolamine + H+ | cytosol | 3.1.1.5 | WP_000487654.1_A or ECOLIN_RS21960 or WP_000487654.1_B or ECOLIN_RS21950 | -
GPDDA2: Glycerophosphodiester phosphodiesterase (Glycerophosphoethanolamine) | sn-Glycero-3-phosphoethanolamine + H2O → Ethanolamine + Glycerol 3-phosphate + H+ | cytosol | 3.1.4.46 | (WP_000073572.1 or ECOLIN_RS19725 or WP_000779093.1) or ECOLIN_RS13055 | -
LPLIPAL1E140: Lysophospholipase L1 (2-acylglycerophosphoethanolamine, n-C14:0) | 1-Acyl-sn-glycero-3-phosphoethanolamine (n-C14:0) + H2O → sn-Glycero-3-phosphoethanolamine + H+ + tetradecanoate (n-C14:0) | cytosol | 3.1.1.5 | ECOLIN_RS21960 or WP_000487654.1_A or WP_000487654.1_B or ECOLIN_RS21950 | -
LPLIPAL1E141: Lysophospholipase L1 (2-acylglycerophosphoethanolamine, n-C14:1) | 1-Acyl-sn-glycero-3-phosphoethanolamine (n-C14:1) + H2O → sn-Glycero-3-phosphoethanolamine + H+ + tetradecenoate (n-C14:1) | cytosol | 3.1.1.5 | ECOLIN_RS21950 or WP_000487654.1_B or WP_000487654.1_A or ECOLIN_RS21960 | -
LPLIPAL1E160: Lysophospholipase L1 (2-acylglycerophosphoethanolamine, n-C16:0) | 1-Acyl-sn-glycero-3-phosphoethanolamine (n-C16:0) + H2O → sn-Glycero-3-phosphoethanolamine + H+ + Hexadecanoate (n-C16:0) | cytosol | 3.1.1.5 | ECOLIN_RS21950 or WP_000487654.1_A or ECOLIN_RS21960 or WP_000487654.1_B | -
LPLIPAL1E161: Lysophospholipase L1 (2-acylglycerophosphoethanolamine, n-C16:1) | 1-Acyl-sn-glycero-3-phosphoethanolamine (n-C16:1) + H2O → sn-Glycero-3-phosphoethanolamine + H+ + Hexadecenoate (n-C16:1) | cytosol | 3.1.1.5 | ECOLIN_RS21950 or ECOLIN_RS21960 or WP_000487654.1_A or WP_000487654.1_B | -
LPLIPAL1E180: Lysophospholipase L1 (2-acylglycerophosphoethanolamine, n-C18:0) | 1-Acyl-sn-glycero-3-phosphoethanolamine (n-C18:0) + H2O → sn-Glycero-3-phosphoethanolamine + H+ + octadecanoate (n-C18:0) | cytosol | 3.1.1.5 | ECOLIN_RS21950 or WP_000487654.1_B or WP_000487654.1_A or ECOLIN_RS21960 | -
LPLIPAL1E181: Lysophospholipase L1 (2-acylglycerophosphoethanolamine, n-C18:1) | 1-Acyl-sn-glycero-3-phosphoethanolamine (n-C18:1) + H2O → sn-Glycero-3-phosphoethanolamine + H+ + octadecenoate (n-C18:1) | cytosol | 3.1.1.5 | ECOLIN_RS21960 or WP_000487654.1_A or WP_000487654.1_B or ECOLIN_RS21950 | -
LPLIPAL1G120: Lysophospholipase L1 (2-acylglycerophosphoglycerol, n-C12:0) | 1-Acyl-sn-glycero-3-phosphoglycerol (n-C12:0) + H2O → laurate + Glycerophosphoglycerol + H+ | cytosol | 3.1.1.5 | ECOLIN_RS21950 or ECOLIN_RS21960 or WP_000487654.1_A or WP_000487654.1_B | -
GPDDA4: Glycerophosphodiester phosphodiesterase (Glycerophosphoglycerol) | Glycerophosphoglycerol + H2O → Glycerol 3-phosphate + Glycerol + H+ | cytosol | 3.1.4.46 | (ECOLIN_RS19725 or WP_000073572.1 or WP_000779093.1) or ECOLIN_RS13055 | -
LPLIPAL1G140: Lysophospholipase L1 (2-acylglycerophosphoglycerol, n-C14:0) | 1-Acyl-sn-glycero-3-phosphoglycerol (n-C14:0) + H2O → Glycerophosphoglycerol + H+ + tetradecanoate (n-C14:0) | cytosol | 3.1.1.5 | ECOLIN_RS21950 or WP_000487654.1_B or WP_000487654.1_A or ECOLIN_RS21960 | -
LPLIPAL1G141: Lysophospholipase L1 (2-acylglycerophosphoglycerol, n-C14:1) | 1-Acyl-sn-glycero-3-phosphoglycerol (n-C14:1) + H2O → Glycerophosphoglycerol + H+ + tetradecenoate (n-C14:1) | cytosol | 3.1.1.5 | WP_000487654.1_B or ECOLIN_RS21960 or WP_000487654.1_A or ECOLIN_RS21950 | -
LPLIPAL1G160: Lysophospholipase L1 (2-acylglycerophosphoglycerol, n-C16:0) | 1-Acyl-sn-glycero-3-phosphoglycerol (n-C16:0) + H2O → Glycerophosphoglycerol + H+ + Hexadecanoate (n-C16:0) | cytosol | 3.1.1.5 | ECOLIN_RS21950 or WP_000487654.1_B or WP_000487654.1_A or ECOLIN_RS21960 | -
LPLIPAL1G161: Lysophospholipase L1 (2-acylglycerophosphoglycerol, n-C16:1) | 1-Acyl-sn-glycero-3-phosphoglycerol (n-C16:1) + H2O → Glycerophosphoglycerol + H+ + Hexadecenoate (n-C16:1) | cytosol | 3.1.1.5 | ECOLIN_RS21950 or ECOLIN_RS21960 or WP_000487654.1_A or WP_000487654.1_B | -
LPLIPAL1G180: Lysophospholipase L1 (2-acylglycerophosphoglycerol, n-C18:0) | 1-Acyl-sn-glycero-3-phosphoglycerol (n-C18:0) + H2O → Glycerophosphoglycerol + H+ + octadecanoate (n-C18:0) | cytosol | 3.1.1.5 | ECOLIN_RS21950 or WP_000487654.1_B or ECOLIN_RS21960 or WP_000487654.1_A | -
LPLIPAL1G181: Lysophospholipase L1 (2-acylglycerophosphoglycerol, n-C18:1) | 1-Acyl-sn-glycero-3-phosphoglycerol (n-C18:1) + H2O → Glycerophosphoglycerol + H+ + octadecenoate (n-C18:1) | cytosol | 3.1.1.5 | ECOLIN_RS21950 or WP_000487654.1_B or WP_000487654.1_A or ECOLIN_RS21960 | -
LPLIPAL2A120: Lysophospholipase L2 (2-acylglycerophosphotidate, n-C12:0) | 2-dodecanoyl-sn-glycerol 3-phosphate + H2O → laurate + Glycerol 3-phosphate + 2 H+ | cytosol | 3.1.1.5 | WP_000487654.1_B or ECOLIN_RS21960 or WP_000487654.1_A or ECOLIN_RS21950 | -
LPLIPAL2A140: Lysophospholipase L2 (2-acylglycerophosphotidate, n-C14:0) | 2-tetradecanoyl-sn-glycerol 3-phosphate + H2O → Glycerol 3-phosphate + 2 H+ + tetradecanoate (n-C14:0) | cytosol | 3.1.1.5 | WP_000487654.1_B or ECOLIN_RS21960 or WP_000487654.1_A or ECOLIN_RS21950 | -
LPLIPAL2A141: Lysophospholipase L2 (2-acylglycerophosphotidate, n-C14:1) | 2-tetradec-7-enoyl-sn-glycerol 3-phosphate + H2O → Glycerol 3-phosphate + 2 H+ + tetradecenoate (n-C14:1) | cytosol | 3.1.1.5 | WP_000487654.1_A or ECOLIN_RS21960 or WP_000487654.1_B or ECOLIN_RS21950 | -
LPLIPAL2A160: Lysophospholipase L2 (2-acylglycerophosphotidate, n-C16:0) | 2-hexadecanoyl-sn-glycerol 3-phosphate + H2O → Glycerol 3-phosphate + 2 H+ + Hexadecanoate (n-C16:0) | cytosol | 3.1.1.5 | WP_000487654.1_A or ECOLIN_RS21960 or WP_000487654.1_B or ECOLIN_RS21950 | -
LPLIPAL2A161: Lysophospholipase L2 (2-acylglycerophosphotidate, n-C16:1) | 2-hexadec-9-enoyl-sn-glycerol 3-phosphate + H2O → Glycerol 3-phosphate + 2 H+ + Hexadecenoate (n-C16:1) | cytosol | 3.1.1.5 | ECOLIN_RS21950 or WP_000487654.1_B or WP_000487654.1_A or ECOLIN_RS21960 | -
LPLIPAL2A180: Lysophospholipase L2 (2-acylglycerophosphotidate, n-C18:0) | 2-octadecanoyl-sn-glycerol 3-phosphate + H2O → Glycerol 3-phosphate + 2 H+ + octadecanoate (n-C18:0) | cytosol | 3.1.1.5 | ECOLIN_RS21950 or WP_000487654.1_B or WP_000487654.1_A or ECOLIN_RS21960 | -
LPLIPAL2A181: Lysophospholipase L2 (2-acylglycerophosphotidate, n-C18:1) | 2-octadec-11-enoyl-sn-glycerol 3-phosphate + H2O → Glycerol 3-phosphate + 2 H+ + octadecenoate (n-C18:1) | cytosol | 3.1.1.5 | ECOLIN_RS21950 or WP_000487654.1_B or ECOLIN_RS21960 or WP_000487654.1_A | -
LPLIPAL2E120: Lysophospholipase L2 (2-acylglycerophosphoethanolamine, n-C12:0) | 2-Acyl-sn-glycero-3-phosphoethanolamine (n-C12:0) + H2O → laurate + sn-Glycero-3-phosphoethanolamine + H+ | cytosol | 3.1.1.5 | ECOLIN_RS21960 or WP_000487654.1_A or WP_000487654.1_B or ECOLIN_RS21950 | -
LPLIPAL2E140: Lysophospholipase L2 (2-acylglycerophosphoethanolamine, n-C14:0) | 2-Acyl-sn-glycero-3-phosphoethanolamine (n-C14:0) + H2O → sn-Glycero-3-phosphoethanolamine + H+ + tetradecanoate (n-C14:0) | cytosol | 3.1.1.5 | ECOLIN_RS21950 or WP_000487654.1_A or ECOLIN_RS21960 or WP_000487654.1_B | -
LPLIPAL2E141: Lysophospholipase L2 (2-acylglycerophosphoethanolamine, n-C14:1) | 2-Acyl-sn-glycero-3-phosphoethanolamine (n-C14:1) + H2O → sn-Glycero-3-phosphoethanolamine + H+ + tetradecenoate (n-C14:1) | cytosol | 3.1.1.5 | WP_000487654.1_B or WP_000487654.1_A or ECOLIN_RS21960 or ECOLIN_RS21950 | -
LPLIPAL2E160: Lysophospholipase L2 (2-acylglycerophosphoethanolamine, n-C16:0) | 2-Acyl-sn-glycero-3-phosphoethanolamine (n-C16:0) + H2O → sn-Glycero-3-phosphoethanolamine + H+ + Hexadecanoate (n-C16:0) | cytosol | 3.1.1.5 | ECOLIN_RS21950 or ECOLIN_RS21960 or WP_000487654.1_A or WP_000487654.1_B | -
LPLIPAL2E161: Lysophospholipase L2 (2-acylglycerophosphoethanolamine, n-C16:1) | 2-Acyl-sn-glycero-3-phosphoethanolamine (n-C16:1) + H2O → sn-Glycero-3-phosphoethanolamine + H+ + Hexadecenoate (n-C16:1) | cytosol | 3.1.1.5 | ECOLIN_RS21950 or WP_000487654.1_B or ECOLIN_RS21960 or WP_000487654.1_A | -
LPLIPAL2E180: Lysophospholipase L2 (2-acylglycerophosphoethanolamine, n-C18:0) | 2-Acyl-sn-glycero-3-phosphoethanolamine (n-C18:0) + H2O → sn-Glycero-3-phosphoethanolamine + H+ + octadecanoate (n-C18:0) | cytosol | 3.1.1.5 | ECOLIN_RS21950 or WP_000487654.1_B or WP_000487654.1_A or ECOLIN_RS21960 | -
LPLIPAL2E181: Lysophospholipase L2 (2-acylglycerophosphoethanolamine, n-C18:1) | 2-Acyl-sn-glycero-3-phosphoethanolamine (n-C18:1) + H2O → sn-Glycero-3-phosphoethanolamine + H+ + octadecenoate (n-C18:1) | cytosol | 3.1.1.5 | ECOLIN_RS21950 or ECOLIN_RS21960 or WP_000487654.1_A or WP_000487654.1_B | -
LPLIPAL2G120: Lysophospholipase L2 (2-acylglycerophosphoglycerol, n-C12:0) | 2-Acyl-sn-glycero-3-phosphoglycerol (n-C12:0) + H2O → laurate + Glycerophosphoglycerol + H+ | cytosol | 3.1.1.5 | WP_000487654.1_B or WP_000487654.1_A or ECOLIN_RS21960 or ECOLIN_RS21950 | -
LPLIPAL2G140: Lysophospholipase L2 (2-acylglycerophosphoglycerol, n-C14:0) | 2-Acyl-sn-glycero-3-phosphoglycerol (n-C14:0) + H2O → Glycerophosphoglycerol + H+ + tetradecanoate (n-C14:0) | cytosol | 3.1.1.5 | WP_000487654.1_B or ECOLIN_RS21960 or WP_000487654.1_A or ECOLIN_RS21950 | -
LPLIPAL2G141: Lysophospholipase L2 (2-acylglycerophosphoglycerol, n-C14:1) | 2-Acyl-sn-glycero-3-phosphoglycerol (n-C14:1) + H2O → Glycerophosphoglycerol + H+ + tetradecenoate (n-C14:1) | cytosol | 3.1.1.5 | WP_000487654.1_B or ECOLIN_RS21960 or WP_000487654.1_A or ECOLIN_RS21950 | -
LPLIPAL2G160: Lysophospholipase L2 (2-acylglycerophosphoglycerol, n-C16:0) | 2-Acyl-sn-glycero-3-phosphoglycerol (n-C16:0) + H2O → Glycerophosphoglycerol + H+ + Hexadecanoate (n-C16:0) | cytosol | 3.1.1.5 | WP_000487654.1_B or ECOLIN_RS21960 or WP_000487654.1_A or ECOLIN_RS21950 | -
LPLIPAL2G161: Lysophospholipase L2 (2-acylglycerophosphoglycerol, n-C16:1) | 2-Acyl-sn-glycero-3-phosphoglycerol (n-C16:1) + H2O → Glycerophosphoglycerol + H+ + Hexadecenoate (n-C16:1) | cytosol | 3.1.1.5 | WP_000487654.1_A or ECOLIN_RS21960 or WP_000487654.1_B or ECOLIN_RS21950 | -
LPLIPAL2G180: Lysophospholipase L2 (2-acylglycerophosphoglycerol, n-C18:0) | 2-Acyl-sn-glycero-3-phosphoglycerol (n-C18:0) + H2O → Glycerophosphoglycerol + H+ + octadecanoate (n-C18:0) | cytosol | 3.1.1.5 | ECOLIN_RS21950 or WP_000487654.1_B or WP_000487654.1_A or ECOLIN_RS21960 | -
LPLIPAL2G181: Lysophospholipase L2 (2-acylglycerophosphoglycerol, n-C18:1) | 2-Acyl-sn-glycero-3-phosphoglycerol (n-C18:1) + H2O → Glycerophosphoglycerol + H+ + octadecenoate (n-C18:1) | cytosol | 3.1.1.5 | ECOLIN_RS21950 or WP_000487654.1_B or ECOLIN_RS21960 or WP_000487654.1_A | -
SERPEAPH: Serine-phosphoethanolamine ethanolaminephosphohydrolase | H2O + Serine phosphoethanolamine ⇌ O-phosphonatoethanaminium(1-) + H+ + L-serine | cytosol | - | ECOLIN_RS17500 | -
PETHCT: Phosphoethanolamine Cytidyltransferase | CTP + O-phosphonatoethanaminium(1-) + H+ → CDP-ethanolamine(1-) + Diphosphate | cytosol | 2.7.7.14 | ECOLIN_RS03480 | -
AGLPET: Alkyl Acylglycerol Phosphoethanolamine Transferase | 1-alkyl 2-acylglycerol + CDP-ethanolamine(1-) + H+ → 1-alkyl 2-acylglycerol 3-phosphoethanolamine + CMP + H2O | cytosol | - | ECOLIN_RS00465 or WP_000964134.1 | -
r0480: S-Adenosyl-L-Methionine:Ethanolamine-Phosphate N-Methyltransferase | S-Adenosyl-L-methionine + O-phosphonatoethanaminium(1-) ⇌ N-methylethanolaminium phosphate(1-) + S-Adenosyl-L-homocysteine + H+ | cytosol | 2.1.1.103 | WP_000139091.1 | -
MEAPCT: CTP:N-methylethanolamine-phosphate cytidylyltransferase | N-methylethanolaminium phosphate(1-) + CTP + H+ ⇌ CDP-N-methylethanolamine + Diphosphate | cytosol | - | WP_000246149.1 or ECOLIN_RS15360 | -